One subsystem of blankName (SysBioChalmers/Yarrowia_Multifactor), a genome-scale metabolic model of Yarrowia lipolytica CLIB122: 10 reactions.

1. GDP transport
   GDP [Golgi] → GDP [cytoplasm]

2. GDP transport (reversible)
   GDP [cytoplasm] → GDP [Golgi]

3. water diffusion
   H2O [cytoplasm] → H2O [Golgi]

4. water diffusion (reversible)
   H2O [Golgi] → H2O [cytoplasm]

5. complex sphingolipid transport
   complex sphingolipid [Golgi] → complex sphingolipid [cytoplasm]

6. complex sphingolipid transport (reversible)
   complex sphingolipid [cytoplasm] → complex sphingolipid [Golgi]

7. GDP-alpha-D-mannose transport
   GDP-alpha-D-mannose [cytoplasm] → GDP-alpha-D-mannose [Golgi]

8. GDP-alpha-D-mannose transport (reversible)
   GDP-alpha-D-mannose [Golgi] → GDP-alpha-D-mannose [cytoplasm]

9. H+ diffusion
   H+_p+1 [cytoplasm] → H+_p+1 [Golgi]

10. H+ diffusion (reversible)
   H+_p+1 [Golgi] → H+_p+1 [cytoplasm]

Subsystem: Transport, Golgi